# Biosynthesis of cofactors - Afipia carboxidovorans OM5 (Goettingen) (part 1 of 2)
KEGG pathway ocg01240
Organism: Afipia carboxidovorans OM5 (Goettingen) (Prokaryotes > Bacteria > Alphaproteobacteria > Afipia)
The steps and any description are KEGG's general ones. This genome's genes are matched to them by orthology.
Class: Pathway map

## Pyrimidine ribonucleotide biosynthesis, UMP => UDP/UTP,CDP/CTP (module M00052, complete in this genome)
Step 1: UMP <=> UDP. ATP + UMP <=> ADP + UDP (R00158, EC 2.7.4.22). Catalysed by uridylate kinase: pyrH (OCA5_c20660).
Step 2: UDP <=> UTP. ATP + UDP <=> ADP + UTP (R00156, EC 2.7.4.6). Catalysed by nucleoside-diphosphate kinase: ndk (OCA5_c16950).
Step 3: UTP => CTP. ATP + UTP + Ammonia <=> ADP + Orthophosphate + CTP (R00571, EC 6.3.4.2). Catalysed by CTP synthase: pyrG (OCA5_c17340). Alternatively: ATP + UTP + L-Glutamine + H2O <=> ADP + Orthophosphate + CTP + L-Glutamate (R00573, EC 6.3.4.2). Catalysed by CTP synthase: pyrG.
Step 4: CTP <=> CDP. ATP + CDP <=> ADP + CTP (R00570, EC 2.7.4.6). Catalysed by nucleoside-diphosphate kinase: ndk.

## NAD biosynthesis, aspartate => quinolinate => NAD (module M00115, complete in this genome)
Step 1: L-Aspartate => Iminoaspartate. L-Aspartate + Oxygen <=> Iminoaspartate + Hydrogen peroxide (R00481, EC 1.4.3.16). Catalysed by L-aspartate oxidase: nadB (OCA5_c11410).
Step 2: Iminoaspartate => Quinolinate. Quinolinate + 2 H2O + Orthophosphate <=> Iminoaspartate + Glycerone phosphate (R04292, EC 2.5.1.72). Catalysed by quinolinate synthase: nadA (OCA5_c11420).
Step 3: Quinolinate => Nicotinate D-ribonucleotide. Nicotinate D-ribonucleotide + Diphosphate + CO2 <=> Quinolinate + 5-Phospho-alpha-D-ribose 1-diphosphate (R03348, EC 2.4.2.19). Catalysed by nicotinate-nucleotide pyrophosphorylase (carboxylating): nadC (OCA5_c11400).
Step 4: Nicotinate D-ribonucleotide => Deamino-NAD+. ATP + Nicotinate D-ribonucleotide <=> Diphosphate + Deamino-NAD+ (R03005, EC 2.7.7.18). Catalysed by nicotinate-nucleotide adenylyltransferase: nadD (OCA5_c33400).
Step 5: Deamino-NAD+ => NAD+. ATP + Deamino-NAD+ + Ammonia <=> AMP + Diphosphate + NAD+ (R00189, EC 6.3.1.5). Catalysed by NAD+ synthase: nadE (OCA5_c15370).

## Coenzyme A biosynthesis, pantothenate => CoA (module M00120, complete in this genome)
Step 1: Pantothenate => D-4'-Phosphopantothenate. ATP + Pantothenate <=> ADP + D-4'-Phosphopantothenate (R03018, EC 2.7.1.33). Catalysed by type I pantothenate kinase: coaA (OCA5_c01300).
Step 2: D-4'-Phosphopantothenate => (R)-4'-Phosphopantothenoyl-L-cysteine. CTP + D-4'-Phosphopantothenate + L-Cysteine <=> CMP + Diphosphate + (R)-4'-Phosphopantothenoyl-L-cysteine (R04231, EC 6.3.2.5). Catalysed by phosphopantothenoylcysteine decarboxylase / phosphopantothenate---cysteine ligase: coaBC (OCA5_c00450).
Step 3: (R)-4'-Phosphopantothenoyl-L-cysteine => Pantetheine 4'-phosphate. (R)-4'-Phosphopantothenoyl-L-cysteine <=> Pantetheine 4'-phosphate + CO2 (R03269, EC 4.1.1.36). Catalysed by phosphopantothenoylcysteine decarboxylase / phosphopantothenate---cysteine ligase: coaBC.
Step 4: Pantetheine 4'-phosphate => Dephospho-CoA. ATP + Pantetheine 4'-phosphate <=> Diphosphate + Dephospho-CoA (R03035, EC 2.7.7.3). Catalysed by pantetheine-phosphate adenylyltransferase: coaD (OCA5_c17990).
Step 5: Dephospho-CoA => CoA. ATP + Dephospho-CoA <=> ADP + CoA (R00130, EC 2.7.1.24). Catalysed by dephospho-CoA kinase: coaE (OCA5_c01440).

## Biotin biosynthesis, pimeloyl-ACP/CoA => biotin (module M00123, complete in this genome)
Step 1: Pimeloyl-[acyl-carrier protein] => 8-Amino-7-oxononanoate. Pimeloyl-[acyl-carrier protein] + L-Alanine <=> 8-Amino-7-oxononanoate + Acyl-carrier protein + CO2 (R10124, EC 2.3.1.47). Catalysed by 8-amino-7-oxononanoate synthase: bioF (OCA5_c13440).
Step 2: New starting compound: Pimeloyl-CoA => 8-Amino-7-oxononanoate. Pimeloyl-CoA + L-Alanine <=> 8-Amino-7-oxononanoate + CoA + CO2 (R03210, EC 2.3.1.47). Catalysed by 8-amino-7-oxononanoate synthase: bioF.
Step 3: 8-Amino-7-oxononanoate => 7,8-Diaminononanoate. S-Adenosyl-L-methionine + 8-Amino-7-oxononanoate <=> S-Adenosyl-4-methylthio-2-oxobutanoate + 7,8-Diaminononanoate (R03231, EC 2.6.1.62). Catalysed by adenosylmethionine---8-amino-7-oxononanoate aminotransferase: bioA (OCA5_c13420).
Step 4: 7,8-Diaminononanoate => Dethiobiotin. ATP + 7,8-Diaminononanoate + CO2 <=> ADP + Orthophosphate + Dethiobiotin (R03182, EC 6.3.3.3). Catalysed by dethiobiotin synthetase: bioD (OCA5_c13430).
Step 5: Dethiobiotin => Biotin. Dethiobiotin + Sulfur donor + 2 S-Adenosyl-L-methionine + 2 e- + 2 H+ <=> Biotin + 2 L-Methionine + 2 5'-Deoxyadenosine (R01078, EC 2.8.1.6). Catalysed by biotin synthase: bioB (OCA5_c32430).

## Molybdenum cofactor biosynthesis, GTP => molybdenum cofactor (module M00880, complete in this genome)
Step 1: GTP => (8S)-3',8-Cyclo-7,8-dihydroguanosine 5'-triphosphate. GTP + S-Adenosyl-L-methionine + Reduced acceptor <=> (8S)-3',8-Cyclo-7,8-dihydroguanosine 5'-triphosphate + 5'-Deoxyadenosine + L-Methionine + Acceptor (R09394, EC 4.1.99.22). Catalysed by GTP 3',8-cyclase: moaA (OCA5_c15280).
Step 2: (8S)-3',8-Cyclo-7,8-dihydroguanosine 5'-triphosphate => Precursor Z. (8S)-3',8-Cyclo-7,8-dihydroguanosine 5'-triphosphate + H2O <=> Precursor Z + Diphosphate (R11372, EC 4.6.1.17). Catalysed by cyclic pyranopterin monophosphate synthase: moaC (OCA5_c17280).
Step 3: Precursor Z => Molybdopterin. Precursor Z + 2 Thiocarboxy-[sulfur-carrier protein] <=> Molybdopterin + 2 Sulfur-carrier protein (R09395, EC 2.8.1.12). Catalysed by molybdopterin synthase catalytic subunit: moaE (OCA5_c09020).
Step 4: Molybdopterin => Adenylated molybdopterin. ATP + Molybdopterin <=> Diphosphate + Adenylated molybdopterin (R09726, EC 2.7.7.75). Catalysed by molybdopterin adenylyltransferase: moaB (OCA5_c11130); molybdopterin adenylyltransferase: mog (OCA5_c29100).
Step 5: Adenylated molybdopterin => Molybdoenzyme molybdenum cofactor. Adenylated molybdopterin + Molybdate <=> Molybdoenzyme molybdenum cofactor + AMP + H2O (R09735, EC 2.10.1.1). Catalysed by molybdopterin molybdotransferase: OCA5_c13530, moeA1 (OCA5_c13540), moeA2 (OCA5_c13570), moeA3 (OCA5_c17270).

## Adenine ribonucleotide biosynthesis, IMP => ADP,ATP (module M00049, complete in this genome)
Step 1: IMP => N6-(1,2-Dicarboxyethyl)-AMP. GTP + IMP + L-Aspartate <=> GDP + Orthophosphate + N6-(1,2-Dicarboxyethyl)-AMP (R01135, EC 6.3.4.4). Catalysed by adenylosuccinate synthase: purA (OCA5_c09510).
Step 2: N6-(1,2-Dicarboxyethyl)-AMP => AMP. N6-(1,2-Dicarboxyethyl)-AMP <=> Fumarate + AMP (R01083, EC 4.3.2.2). Catalysed by adenylosuccinate lyase: purB (OCA5_c25250).
Step 3: AMP => ADP. ATP + AMP <=> 2 ADP (R00127, EC 2.7.4.3). Catalysed by adenylate kinase: adk (OCA5_c23090).
Step 4: ADP => ATP. ATP + NDP <=> ADP + Nucleoside triphosphate (R00331, EC 2.7.4.6). Catalysed by nucleoside-diphosphate kinase: ndk.

## Lipoic acid biosynthesis, plants and bacteria, octanoyl-ACP => dihydrolipoyl-E2/H (module M00881, complete in this genome)
Step 1: Octanoyl-[acp] => [Lipoyl-carrier protein E2]-N6-octanoyl-L-lysine. Octanoyl-[acp] + Lipoyl-carrier protein E2 <=> [Lipoyl-carrier protein E2]-N6-octanoyl-L-lysine + Acyl-carrier protein (R12427, EC 2.3.1.181). Catalysed by lipoyl(octanoyl) transferase: lipB (OCA5_c22670).
Step 2: [Lipoyl-carrier protein E2]-N6-octanoyl-L-lysine => Enzyme N6-(dihydrolipoyl)lysine. [Lipoyl-carrier protein E2]-N6-octanoyl-L-lysine + [Fe-S] cluster scaffold protein carrying a [4Fe-4S]2+ cluster + 2 S-Adenosyl-L-methionine + 2 Reduced [2Fe-2S] ferredoxin + 8 H+ <=> Enzyme N6-(dihydrolipoyl)lysine + [Fe-S] cluster scaffold protein + 2 Hydrogen sulfide + 4 Fe2+ + 2 L-Methionine + 2 5'-Deoxyadenosine + 2 Oxidized [2Fe-2S] ferredoxin (R12423, EC 2.8.1.8). Catalysed by lipoyl synthase: lipA (OCA5_c19380).
Step 3: From the substrate of step 1: Octanoyl-[acp] => [Glycine cleavage system H]-N6-octanoyl-L-lysine. Octanoyl-[acp] + Glycine cleavage system H <=> [Glycine cleavage system H]-N6-octanoyl-L-lysine + Acyl-carrier protein (R12428, EC 2.3.1.181). Catalysed by lipoyl(octanoyl) transferase: lipB.
Step 4: [Glycine cleavage system H]-N6-octanoyl-L-lysine => Dihydrolipoylprotein. [Glycine cleavage system H]-N6-octanoyl-L-lysine + [Fe-S] cluster scaffold protein carrying a [4Fe-4S]2+ cluster + 2 S-Adenosyl-L-methionine + 2 Reduced [2Fe-2S] ferredoxin + 8 H+ <=> Dihydrolipoylprotein + [Fe-S] cluster scaffold protein + 2 Hydrogen sulfide + 4 Fe2+ + 2 L-Methionine + 2 5'-Deoxyadenosine + 2 Oxidized [2Fe-2S] ferredoxin (R12424, EC 2.8.1.8). Catalysed by lipoyl synthase: lipA.

## Glutathione biosynthesis, glutamate => glutathione (module M00118, complete in this genome)
Step 1: L-Glutamate => gamma-L-Glutamyl-L-cysteine. ATP + L-Glutamate + L-Cysteine <=> ADP + Orthophosphate + gamma-L-Glutamyl-L-cysteine (R00894, EC 6.3.2.2). Catalysed by glutamate---cysteine ligase: gshA (OCA5_c32690).
Step 2: gamma-L-Glutamyl-L-cysteine => Glutathione. ATP + gamma-L-Glutamyl-L-cysteine + Glycine <=> ADP + Orthophosphate + Glutathione (R00497, EC 6.3.2.3). Catalysed by glutathione synthase: gshB (OCA5_c01240).

## Heme biosynthesis, plants and bacteria, glutamate => heme (module M00121, partly present)
Step 1: L-Glutamate => L-Glutamyl-tRNA(Glu). tRNA(Glu) + L-Glutamate + ATP <=> L-Glutamyl-tRNA(Glu) + Diphosphate + AMP (R05578, EC 6.1.1.17). Catalysed by glutamyl-tRNA synthetase: gltX (OCA5_c20520).
Step 2: L-Glutamyl-tRNA(Glu) => (S)-4-Amino-5-oxopentanoate. Reaction R04109. No gene is listed for this step.
Step 3: (S)-4-Amino-5-oxopentanoate => 5-Aminolevulinate. Reaction R02272. No gene is listed for this step.
Step 4: 5-Aminolevulinate => Porphobilinogen. 2 5-Aminolevulinate <=> Porphobilinogen + 2 H2O (R00036, EC 4.2.1.24). Catalysed by porphobilinogen synthase: hemB (OCA5_c21630).
Step 5: Porphobilinogen => Hydroxymethylbilane. 4 Porphobilinogen + H2O <=> Hydroxymethylbilane + 4 Ammonia (R00084, EC 2.5.1.61). Catalysed by hydroxymethylbilane synthase: hemC (OCA5_c09740).
Step 6: Hydroxymethylbilane => Uroporphyrinogen III. Hydroxymethylbilane <=> Uroporphyrinogen III + H2O (R03165, EC 4.2.1.75). Catalysed by uroporphyrinogen-III synthase: OCA5_c01990.
Step 7: Uroporphyrinogen III => Coproporphyrinogen III. Uroporphyrinogen III <=> Coproporphyrinogen III + 4 CO2 (R03197, EC 4.1.1.37). Catalysed by uroporphyrinogen decarboxylase: hemE (OCA5_c09750).
Step 8: Coproporphyrinogen III => Protoporphyrinogen IX. Coproporphyrinogen III + Oxygen <=> Protoporphyrinogen IX + 2 CO2 + 2 H2O (R03220, EC 1.3.3.3). Catalysed by coproporphyrinogen III oxidase: hemF (OCA5_c10900). Alternatively: Coproporphyrinogen III + 2 S-Adenosyl-L-methionine <=> Protoporphyrinogen IX + 2 CO2 + 2 L-Methionine + 2 5'-Deoxyadenosine (R06895, EC 1.3.98.3). Catalysed by oxygen-independent coproporphyrinogen III oxidase: hemN (OCA5_c29190).
Step 9: Protoporphyrinogen IX => Protoporphyrin. Protoporphyrinogen IX + 3 Acceptor <=> Protoporphyrin + 3 Reduced acceptor (R12605, EC 1.3.99.-). Catalysed by protoporphyrinogen IX oxidase: OCA5_c01470.
Step 10: Protoporphyrin => Heme. Protoporphyrin + Fe2+ <=> Heme + 2 H+ (R00310, EC 4.98.1.1). Catalysed by protoporphyrin/coproporphyrin ferrochelatase: hemH (OCA5_c30330).

## Riboflavin biosynthesis, plants and bacteria, GTP => riboflavin/FMN/FAD (module M00125, partly present)
Step 1: GTP => 2,5-Diamino-6-(5-phospho-D-ribosylamino)pyrimidin-4(3H)-one. GTP + 4 H2O <=> Formate + 2,5-Diamino-6-(5-phospho-D-ribosylamino)pyrimidin-4(3H)-one + 2 Orthophosphate (R00425, EC 3.5.4.25). Catalysed by 3,4-dihydroxy 2-butanone 4-phosphate synthase / GTP cyclohydrolase II: ribB (OCA5_c11620).
Step 2: 2,5-Diamino-6-(5-phospho-D-ribosylamino)pyrimidin-4(3H)-one => 5-Amino-6-(5'-phosphoribosylamino)uracil. 2,5-Diamino-6-(5-phospho-D-ribosylamino)pyrimidin-4(3H)-one + H2O <=> 5-Amino-6-(5'-phosphoribosylamino)uracil + Ammonia (R03459, EC 3.5.4.26). Catalysed by diaminohydroxyphosphoribosylaminopyrimidine deaminase / 5-amino-6-(5-phosphoribosylamino)uracil reductase: ribD (OCA5_c21560).
Step 3: 5-Amino-6-(5'-phosphoribosylamino)uracil => 5-Amino-6-(5'-phospho-D-ribitylamino)uracil. 5-Amino-6-(5'-phospho-D-ribitylamino)uracil + NADP+ <=> 5-Amino-6-(5'-phosphoribosylamino)uracil + NADPH + H+ (R03458, EC 1.1.1.193). Catalysed by diaminohydroxyphosphoribosylaminopyrimidine deaminase / 5-amino-6-(5-phosphoribosylamino)uracil reductase: ribD.
Step 4: 5-Amino-6-(5'-phospho-D-ribitylamino)uracil => 5-Amino-6-(1-D-ribitylamino)uracil. Reaction R07280. No gene is listed for this step.
Step 5: New starting compound: D-Ribulose 5-phosphate => L-3,4-Dihydroxybutan-2-one 4-phosphate. D-Ribulose 5-phosphate <=> L-3,4-Dihydroxybutan-2-one 4-phosphate + Formate (R07281, EC 4.1.99.12). Catalysed by 3,4-dihydroxy 2-butanone 4-phosphate synthase / GTP cyclohydrolase II: ribB.
Step 6: 5-Amino-6-(1-D-ribitylamino)uracil + L-3,4-Dihydroxybutan-2-one 4-phosphate => 6,7-Dimethyl-8-(D-ribityl)lumazine. 5-Amino-6-(1-D-ribitylamino)uracil + L-3,4-Dihydroxybutan-2-one 4-phosphate <=> 6,7-Dimethyl-8-(D-ribityl)lumazine + 2 H2O + Orthophosphate (R04457, EC 2.5.1.78). Catalysed by 6,7-dimethyl-8-ribityllumazine synthase: ribH (OCA5_c21540).
Step 7: 6,7-Dimethyl-8-(D-ribityl)lumazine => Riboflavin. 2 6,7-Dimethyl-8-(D-ribityl)lumazine <=> Riboflavin + 5-Amino-6-(1-D-ribitylamino)uracil (R00066, EC 2.5.1.9). Catalysed by riboflavin synthase: ribE (OCA5_c21550).
Step 8: Riboflavin => FMN. ATP + Riboflavin <=> ADP + FMN (R00549, EC 2.7.1.26). Catalysed by riboflavin kinase / FMN adenylyltransferase: ribF (OCA5_c08810).
Step 9: FMN => FAD. ATP + FMN <=> Diphosphate + FAD (R00161, EC 2.7.7.2). Catalysed by riboflavin kinase / FMN adenylyltransferase: ribF.

## Pimeloyl-ACP biosynthesis, BioC-BioH pathway, malonyl-ACP => pimeloyl-ACP (module M00572, partly present)
Step 1: Malonyl-[acyl-carrier protein] => Malonyl-[acp] methyl ester. Reaction R09543. No gene is listed for this step.
Step 2: Malonyl-[acp] methyl ester => 3-Ketoglutaryl-[acp] methyl ester. Malonyl-[acp] methyl ester + Malonyl-[acyl-carrier protein] <=> 3-Ketoglutaryl-[acp] methyl ester + CO2 + Acyl-carrier protein (R10115, EC 2.3.1.179, 2.3.1.41). Catalysed by 3-oxoacyl-[acyl-carrier-protein] synthase I: fabB (OCA5_c00360); 3-oxoacyl-[acyl-carrier-protein] synthase II: fabF1 (OCA5_c15560), OCA5_c15570, fabF2 (OCA5_c15700), fabF3 (OCA5_c16770).
Step 3: 3-Ketoglutaryl-[acp] methyl ester => 3-Hydroxyglutaryl-[acp] methyl ester. 3-Ketoglutaryl-[acp] methyl ester + NADPH + H+ <=> 3-Hydroxyglutaryl-[acp] methyl ester + NADP+ (R10116, EC 1.1.1.100). Catalysed by 3-oxoacyl-[acyl-carrier protein] reductase: OCA5_c10020, fabG (OCA5_c16750).
Step 4: 3-Hydroxyglutaryl-[acp] methyl ester => Enoylglutaryl-[acp] methyl ester. 3-Hydroxyglutaryl-[acp] methyl ester <=> Enoylglutaryl-[acp] methyl ester + H2O (R10117, EC 4.2.1.59). Catalysed by 3-hydroxyacyl-[acyl-carrier-protein] dehydratase: fabA (OCA5_c15580), fabZ (OCA5_c20580).
Step 5: Enoylglutaryl-[acp] methyl ester => Glutaryl-[acp] methyl ester. Enoylglutaryl-[acp] methyl ester + NADPH + H+ <=> Glutaryl-[acp] methyl ester + NADP+ (R10118, EC 1.3.1.10). Catalysed by enoyl-[acyl-carrier protein] reductase I: fabI1 (OCA5_c00350), fabI2 (OCA5_c11800), fabI3 (OCA5_c30840).
Step 6: Glutaryl-[acp] methyl ester => 3-Ketopimeloyl-[acp] methyl ester. Glutaryl-[acp] methyl ester + Malonyl-[acyl-carrier protein] <=> 3-Ketopimeloyl-[acp] methyl ester + CO2 + Acyl-carrier protein (R10119, EC 2.3.1.179, 2.3.1.41). Catalysed by 3-oxoacyl-[acyl-carrier-protein] synthase I: fabB; 3-oxoacyl-[acyl-carrier-protein] synthase II: fabF1, OCA5_c15570, fabF2, fabF3.
Step 7: 3-Ketopimeloyl-[acp] methyl ester => 3-Hydroxypimeloyl-[acp] methyl ester. 3-Ketopimeloyl-[acp] methyl ester + NADPH + H+ <=> 3-Hydroxypimeloyl-[acp] methyl ester + NADP+ (R10120, EC 1.1.1.100). Catalysed by 3-oxoacyl-[acyl-carrier protein] reductase: OCA5_c10020, fabG.
Step 8: 3-Hydroxypimeloyl-[acp] methyl ester => Enoylpimeloyl-[acp] methyl ester. 3-Hydroxypimeloyl-[acp] methyl ester <=> Enoylpimeloyl-[acp] methyl ester + H2O (R10121, EC 4.2.1.59). Catalysed by 3-hydroxyacyl-[acyl-carrier-protein] dehydratase: fabA, fabZ.
Step 9: Enoylpimeloyl-[acp] methyl ester => Pimeloyl-[acyl-carrier protein] methyl ester. Enoylpimeloyl-[acp] methyl ester + NADPH + H+ <=> Pimeloyl-[acyl-carrier protein] methyl ester + NADP+ (R10122, EC 1.3.1.10). Catalysed by enoyl-[acyl-carrier protein] reductase I: fabI1, fabI2, fabI3.
Step 10: Pimeloyl-[acyl-carrier protein] methyl ester => Pimeloyl-[acyl-carrier protein]. Reaction R09725. No gene is listed for this step.

## Tetrahydrofolate biosynthesis, mediated by ribA and trpF, GTP => THF (module M00840, partly present)
Step 1: GTP => 2,5-Diamino-6-(5-phospho-D-ribosylamino)pyrimidin-4(3H)-one. Reaction R00425 (ribB), as in step 1 of module M00125.
Step 2: 2,5-Diamino-6-(5-phospho-D-ribosylamino)pyrimidin-4(3H)-one => Dihydroneopterin phosphate. Reaction R11072. No gene is listed for this step.
Step 3: Dihydroneopterin phosphate => 7,8-Dihydroneopterin. Reaction R04621. No gene is listed for this step.
Step 4: 7,8-Dihydroneopterin => 6-(Hydroxymethyl)-7,8-dihydropterin. 7,8-Dihydroneopterin <=> Glycolaldehyde + 6-(Hydroxymethyl)-7,8-dihydropterin (R03504, EC 4.1.2.25). Catalysed by 7,8-dihydroneopterin aldolase/epimerase/oxygenase: folB (OCA5_c14220).
Step 5: 6-(Hydroxymethyl)-7,8-dihydropterin => 6-Hydroxymethyl-7,8-dihydropterin diphosphate. ATP + 6-(Hydroxymethyl)-7,8-dihydropterin <=> AMP + 6-Hydroxymethyl-7,8-dihydropterin diphosphate (R03503, EC 2.7.6.3). Catalysed by 2-amino-4-hydroxy-6-hydroxymethyldihydropteridine diphosphokinase: folK (OCA5_c14210).
Step 6: From the product of step 4: 6-(Hydroxymethyl)-7,8-dihydropterin => Dihydropteroate. 6-(Hydroxymethyl)-7,8-dihydropterin + 4-Aminobenzoate <=> Dihydropteroate + H2O (R03066, EC 2.5.1.15). Catalysed by dihydropteroate synthase: folP (OCA5_c14230).
Step 7: From the product of step 5: 6-Hydroxymethyl-7,8-dihydropterin diphosphate => Dihydropteroate. 6-Hydroxymethyl-7,8-dihydropterin diphosphate + 4-Aminobenzoate <=> Diphosphate + Dihydropteroate (R03067, EC 2.5.1.15). Catalysed by dihydropteroate synthase: folP.
Step 8: Dihydropteroate => Dihydrofolate. ATP + Dihydropteroate + L-Glutamate <=> ADP + Orthophosphate + Dihydrofolate (R02237, EC 6.3.2.12, 6.3.2.17). Catalysed by dihydrofolate synthase / folylpolyglutamate synthase: fgs (OCA5_c00540).
Step 9: Dihydrofolate <=> Tetrahydrofolate. Tetrahydrofolate + NAD+ <=> Dihydrofolate + NADH + H+ (R00936, EC 1.5.1.3). Catalysed by dihydrofolate reductase: OCA5_c17080, folA (OCA5_c26950). Alternatively: Tetrahydrofolate + NADP+ <=> Dihydrofolate + NADPH + H+ (R00939, EC 1.5.1.3). Catalysed by dihydrofolate reductase: OCA5_c17080, folA.

## Ubiquinone biosynthesis, O2-independent, prokaryotes, chorismate (+ polyprenyl-PP) => ubiquinol (module M00989, partly present)
Step 1: Chorismate <=> 4-Hydroxybenzoate. Reaction R01302. No gene is listed for this step.
Step 2: 4-Hydroxybenzoate + all-trans-Polyprenyl diphosphate => 4-Hydroxy-3-polyprenylbenzoate. all-trans-Polyprenyl diphosphate + 4-Hydroxybenzoate <=> 4-Hydroxy-3-polyprenylbenzoate + Diphosphate (R05000, EC 2.5.1.39). Catalysed by 4-hydroxybenzoate polyprenyltransferase: OCA5_c08570.
Step 3: 4-Hydroxy-3-polyprenylbenzoate => 2-Polyprenylphenol. 2-Polyprenylphenol + CO2 <=> 4-Hydroxy-3-polyprenylbenzoate (R04985, EC 4.1.1.98). Catalysed by 4-hydroxy-3-polyprenylbenzoate decarboxylase: ubiD (OCA5_c29240); flavin prenyltransferase: OCA5_c19980.
Step 4: 2-Polyprenylphenol => 2-Polyprenyl-6-hydroxyphenol. 2-Polyprenylphenol + Prephenate + Acceptor <=> 2-Polyprenyl-6-hydroxyphenol + Phenylpyruvate + CO2 + Reduced acceptor (R13439, EC 1.97.1.15). Catalysed by 2-(all-trans-polyprenyl)phenol 6-hydroxylase (prephenate) UbiU: OCA5_c29220; 2-(all-trans-polyprenyl)phenol 6-hydroxylase (prephenate) UbiV: OCA5_c29210.
Step 5: 2-Polyprenyl-6-hydroxyphenol => 2-Polyprenyl-6-methoxyphenol. 2-Polyprenyl-6-hydroxyphenol + S-Adenosyl-L-methionine <=> 2-Polyprenyl-6-methoxyphenol + S-Adenosyl-L-homocysteine (R08769, EC 2.1.1.222). Catalysed by 2-polyprenyl-6-hydroxyphenyl methylase / 3-demethylubiquinone-9 3-methyltransferase: ubiG (OCA5_c04170).
